Terpenoid backbone biosynthesis in an organism or community that the file does not name
Subsystem of ModelinRefCondition_sqdg160_c (bgoli/cbmpy-dev), a genome-scale metabolic model of an organism or community that the file does not name. It holds 3 reactions.
The model file names no subsystems; reactions are grouped by the subsystem or pathway that their identifiers have in BiGG, VMH, KEGG or MetaCyc, so a group may be only a fragment of its pathway.

reaction | equation | compartment | EC | gene rule | PMID
2C-methyl-D-erythritol 2,4 cyclodiphosphate dehydratase | Nicotinamide adenine dinucleotide phosphate - reduced + 2-C-methyl-D-erythritol 2,4-cyclodiphosphate => H2O + Nicotinamide adenine dinucleotide phosphate + 1-hydroxy-2-methyl-2-(E)-butenyl 4-diphosphate | cytosol | - | - | -
1-hydroxy-2-methyl-2-(E)-butenyl 4-diphosphate reductase (ipdp) | H+ + Nicotinamide adenine dinucleotide phosphate - reduced + 1-hydroxy-2-methyl-2-(E)-butenyl 4-diphosphate => H2O + Nicotinamide adenine dinucleotide phosphate + Isopentenyl diphosphate | cytosol | 1.17.1.2 | - | -
1-hydroxy-2-methyl-2-(E)-butenyl 4-diphosphate reductase (dmpp) | H+ + Nicotinamide adenine dinucleotide phosphate - reduced + 1-hydroxy-2-methyl-2-(E)-butenyl 4-diphosphate => H2O + Nicotinamide adenine dinucleotide phosphate + Dimethylallyl diphosphate | cytosol | 1.17.1.2 | - | -